One subsystem of BmicrotiRI (maureencarey/paradigm), a genome-scale metabolic model of an organism or community that the file does not name: 4 reactions and 2 genes.
The model file names no subsystems; reactions are grouped by the subsystem or pathway that their identifiers have in BiGG, VMH, KEGG or MetaCyc, so a group may be only a fragment of its pathway.

1. Inorganic diphosphatase, EC 3.6.1.1
   H2O + Diphosphate -> H+ + 2 Phosphate  (cytosol)
   Rhea 24578, 24576; KEGG R00004; MetaNetX MNXR100808

2. Malate synthase, EC 2.3.3.9
   Acetyl-CoA + Glyoxylate + H2O -> CoA + H+ + L-Malate  (cytosol)
   Rhea 18182, 18184; KEGG R00472; MetaNetX MNXR101347

3. Phosphoenolpyruvate carboxykinase, EC 4.1.1.49
   ATP + Oxaloacetate -> ADP + CO2 + Phosphoenolpyruvate  (cytosol)
   Genes: BMR1_02g04175-t32_1-p1
   Rhea 18617, 18620; KEGG R00341; MetaNetX MNXR103099

4. Phosphoenolpyruvate carboxylase, EC 4.1.1.31
   CO2 + H2O + Phosphoenolpyruvate -> H+ + Oxaloacetate + Phosphate  (cytosol)
   Genes: BMR1_01G02125-t32_1-p1
   Rhea 23072, 23073; KEGG R00345; MetaNetX MNXR103096

Genes: BMR1_02g04175-t32_1-p1, BMR1_01G02125-t32_1-p1

Subsystem: Anaplerotic Reactions